L-lysine biosynthesis V in an organism or community that the file does not name
Subsystem of C_difficile_630 (cumbof/muODE), a genome-scale metabolic model of an organism or community that the file does not name. It holds 10 reactions and 8 genes.

1. acetyl-CoA:2-oxoglutarate C-acetyltransferase (thioester-hydrolysing, carboxymethyl forming), EC 2.3.3.14
   H+ + CoA + Homocitrate <=> H2O + 2-Oxoglutarate + Acetyl-CoA  (cytosol)
   Genes: NC_009089_1_847

2. L-2-Aminoadipate:2-oxoglutarate aminotransferase, EC 2.6.1.39
   2-Oxoglutarate + L-2-Aminoadipate <=> L-Glutamate + 2-Oxoadipate  (cytosol)
   Genes: NC_009089_1_116 or NC_009089_1_2242 or NC_009089_1_2513 or NC_009089_1_3801

3. LysW-gamma-L-lysine:2-oxoglutarate 6-aminotransferase, EC 2.6.1.118
   L-Glutamate + C-terminal-L-glutamyl-gamma-L-alpha-aminoadipate semialdehyde(2-) <=> 2-Oxoglutarate + C-terminal-gamma-L-glutamyl-L-lysine group  (cytosol)
   Genes: NC_009089_1_2109

4. Isocitrate:NAD+ oxidoreductase (decarboxylating), EC 1.1.1.87, 1.1.1.286
   NAD + Isocitrate => CO2 + NADH + 2-Oxoglutarate  (cytosol)
   Genes: NC_009089_1_849

5. (1R,2S)-1-hydroxybutane-1,2,4-tricarboxylate:NAD+ oxidoreductase (decarboxylating), EC 1.1.1.87, 1.1.1.286
   NAD + Homoisocitrate => CO2 + NADH + 2-Oxoadipate  (cytosol)
   Genes: NC_009089_1_849

6. (1R,2S)-1-hydroxybutane-1,2,4-tricarboxylate:NAD+ oxidoreductase (decarboxylating), EC 1.1.1.87, 1.1.1.286
   NAD + Homoisocitrate <=> H+ + NADH + Oxaloglutarate  (cytosol)
   Genes: NC_009089_1_849

7. (1R,2S)-1-hydroxybutane-1,2,4-tricarboxylate:NAD+ oxidoreductase (decarboxylating), EC 1.1.1.87, 1.1.1.286
   H+ + Oxaloglutarate => CO2 + 2-Oxoadipate  (cytosol)
   Genes: NC_009089_1_849

8. Isocitrate:NAD+ oxidoreductase (decarboxylating), EC 1.1.1.87, 1.1.1.286
   NAD + D-threo-Isocitric acid => CO2 + NADH + 2-Oxoglutarate  (cytosol)
   Genes: NC_009089_1_849

9. Isocitrate:NAD+ oxidoreductase (decarboxylating), EC 1.1.1.87, 1.1.1.286
   NAD + D-erythro-Isocitric acid => CO2 + NADH + 2-Oxoglutarate  (cytosol)
   Genes: NC_009089_1_849

10. LysW-gamma-L-alpha-aminoadipate 6-semialdehyde:NADP+ 6-oxidoreductase (phosphorylating), EC 1.2.1.103
   H+ + NADPH + C-terminal-L-glutamyl-gamma-L-alpha-aminoadipate 6-phosphate(4-) => Phosphate + NADP + C-terminal-L-glutamyl-gamma-L-alpha-aminoadipate semialdehyde(2-)  (cytosol)
   Genes: NC_009089_1_2112